Cardiolipin Biosynthesis CL(14:1(9Z)/18:1(9Z)/20:1(11Z)/22:1(13Z)) (SMP0097488, PW098511)

Organism: Drosophila melanogaster
Category: Metabolite Pathway / Metabolic

Description:
Cardiolipin (CL) is an important component of the inner mitochondrial membrane where it constitutes about 20% of the total lipid composition. It is essential for the optimal function of numerous enzymes that are involved in mitochondrial energy metabolism (Wikipedia). Cardiolipin biosynthesis occurs mainly in the mitochondria, but there also exists an alternative synthesis route for CDP-diacylglycerol that takes place in the endoplasmic reticulum. This second route may supplement this pathway. All membrane-localized enzymes are coloured dark green in the image. First, dihydroxyacetone phosphate (or glycerone phosphate) from glycolysis is used by the cytosolic enzyme glycerol-3-phosphate dehydrogenase [NAD(+)] to synthesize sn-glycerol 3-phosphate. Second, the mitochondrial outer membrane enzyme glycerol-3-phosphate acyltransferase esterifies an acyl-group to the sn-1 position of sn-glycerol 3-phosphate to form 1-acyl-sn-glycerol 3-phosphate (lysophosphatidic acid or LPA). Third, the enzyme 1-acyl-sn-glycerol-3-phosphate acyltransferase converts LPA into phosphatidic acid (PA or 1,2-diacyl-sn-glycerol 3-phosphate) by esterifying an acyl-group to the sn-2 position of the glycerol backbone. PA is then transferred to the inner mitochondrial membrane to continue cardiolipin synthesis. Fourth, magnesium-dependent phosphatidate cytidylyltransferase catalyzes the conversion of PA into CDP-diacylglycerol. Fifth, CDP-diacylglycerol--glycerol-3-phosphate 3-phosphatidyltransferase synthesizes phosphatidylglycerophosphate (PGP). Sixth, phosphatidylglycerophosphatase and protein-tyrosine phosphatase dephosphorylates PGP to form phosphatidylglycerol (PG). Last, cardiolipin synthase catalyzes the synthesis of cardiolipin by transferring a phosphatidyl group from a second CDP-diacylglycerol to PG. It requires a divalent metal cation cofactor.

Steps:
1. NADH + Dihydroxyacetone phosphate + Hydrogen Ion => NAD + Glycerol 3-phosphate; catalysed by Glycerol-3-phosphate dehydrogenase [NAD(+)], cytoplasmic (Gpdh)
2. Myristoleoyl-CoA + Glycerol 3-phosphate => Coenzyme A + LPA(14:1(9Z)/0:0); catalysed by BcDNA.GH07066 (mino)
3. Oleoyl-CoA + LPA(14:1(9Z)/0:0) => Coenzyme A + PA(14:1(9Z)/18:1(9Z)); catalysed by 1-acyl-sn-glycerol-3-phosphate acyltransferase (Agpat1)
4. Transport: PA(14:1(9Z)/18:1(9Z)) [Mitochondrial Outer Membrane] => PA(14:1(9Z)/18:1(9Z)) [Mitochondrial Inner Membrane]
5. Cytidine triphosphate + PA(14:1(9Z)/18:1(9Z)) => CDP-DG(14:1(9Z)/18:1(9Z)) + Pyrophosphate; catalysed by Phosphatidate cytidylyltransferase (CdsA-RA); EC 2.7.7.41
6. CDP-DG(14:1(9Z)/18:1(9Z)) + Glycerol 3-phosphate => Cytidine monophosphate + PGP(14:1(9Z)/18:1(9Z)); catalysed by CDP-diacylglycerol--glycerol-3-phosphate 3-phosphatidyltransferase (PL D); EC 2.7.8.5
7. Water + PGP(14:1(9Z)/18:1(9Z)) => PG(14:1(9Z)/18:1(9Z)) + Phosphate; catalysed by Phosphatidylglycerophosphatase and protein-tyrosine phosphatase 1 (PTPMT1)
8. CDP-DG(20:1(11Z)/22:1(13Z)) + PG(14:1(9Z)/18:1(9Z)) => Cytidine monophosphate + CL(14:1(9Z)/18:1(9Z)/20:1(11Z)/22:1(13Z)); catalysed by Probable cardiolipin synthase (CMP-forming) (CLS)

Linked pathways:
Glycolysis via Dihydroxyacetone phosphate

Proteins:
Phosphatidate cytidylyltransferase (CdsA-RA, B6IDT4); BcDNA.GH07066 (mino, Q9Y137); 1-acyl-sn-glycerol-3-phosphate acyltransferase (Agpat1, Q9VYJ4); Glycerol-3-phosphate dehydrogenase [NAD(+)], cytoplasmic (Gpdh, Q9VML0); CDP-diacylglycerol--glycerol-3-phosphate 3-phosphatidyltransferase (PL D, Q9VE36); Phosphatidylglycerophosphatase and protein-tyrosine phosphatase 1 (PTPMT1, Q9VCI6); Probable cardiolipin synthase (CMP-forming) (CLS, Q9VBN4)

Metabolites:
CDP-DG(14:1(9Z)/18:1(9Z)); CDP-DG(20:1(11Z)/22:1(13Z)); CL(14:1(9Z)/18:1(9Z)/20:1(11Z)/22:1(13Z)); Coenzyme A; Cytidine monophosphate; Cytidine triphosphate; Dihydroxyacetone phosphate; Glycerol 3-phosphate; Hydrogen Ion; LPA(14:1(9Z)/0:0); Myristoleoyl-CoA; NAD; NADH; Oleoyl-CoA; PA(14:1(9Z)/18:1(9Z)); PG(14:1(9Z)/18:1(9Z)); PGP(14:1(9Z)/18:1(9Z)); Phosphate; Pyrophosphate; Water

References:
PMID 21676256, PMID 22409430, PMID 21985965, PMID 10731132, PMID 12537568, PMID 12537572